Lactobacillus plantarum strain TMW 1.25 (Tjmoutinho/Lactobacillus): Terpenoid backbone biosynthesis
Organism: Lactiplantibacillus plantarum
9 reactions and 12 genes.
The model file names no subsystems; reactions are grouped by the subsystem or pathway that their identifiers have in BiGG, VMH, KEGG or MetaCyc, so a group may be only a fragment of its pathway.

reaction | equation | compartment | EC | gene rule | PMID
ATP:(R)-mevalonate 5-phosphotransferase | ATP + Mevalonic acid <=> ADP + H+ + 5-phosphomevalonate | cytosol | 2.7.1.36 | 1590_._469_._peg_._1457 or (1590_._469_._peg_._162 or 1590_._469_._peg_._2766) | -
ATP:(R)-5-phosphomevalonate phosphotransferase | ATP + H+ + 5-phosphomevalonate <=> ADP + 5-diphosphomevalonate | cytosol | 2.7.4.2 | 1590_._469_._peg_._1455 | -
ATP:(R)-5-diphosphomevalonate carboxy-lyase (adding ATP; isopentenyl-diphosphate-forming) | ATP + 5-diphosphomevalonate => ADP + Phosphate + CO2 + Isopentenyldiphosphate | cytosol | 4.1.1.33 | 1590_._469_._peg_._1456 | -
trans,trans-Farnesyl-diphosphate:isopentenyl-diphosphate farnesyltranstransferase | Isopentenyldiphosphate + Farnesyldiphosphate => PPi + H+ + Geranylgeranyl diphosphate | cytosol | 2.5.1.29 | (1590_._469_._peg_._904 or 1590_._469_._peg_._969) or 1590_._469_._peg_._905 | -
Isopentenyl-diphosphate delta3-delta2-isomerase | Isopentenyldiphosphate <=> DMAPP | cytosol | 5.3.3.2 | 1590_._469_._peg_._1454 | -
Dimethylallyl-diphosphate:isopentenyl-diphosphate | Isopentenyldiphosphate + DMAPP => PPi + H+ + Geranyldiphosphate | cytosol | 2.5.1.1 | 1590_._469_._peg_._1330 | -
Geranyl-diphosphate:isopentenyl-diphosphate geranyltrans-transferase | Isopentenyldiphosphate + Geranyldiphosphate => PPi + H+ + Farnesyldiphosphate | cytosol | 2.5.1.10 | 1590_._469_._peg_._1330 or 1590_._469_._peg_._1330 | -
Undecaprenyl diphosphate synthase | 8 Isopentenyldiphosphate + Farnesyldiphosphate <=> 8 PPi + 8 H+ + Bactoprenyl diphosphate | cytosol | 2.5.1.31 | 1590_._469_._peg_._1736 | -
(R)-Mevalonate:NAD+ oxidoreductase (CoA-acetylating) | 2 NAD + CoA + Mevalonic acid <=> 2 NADH + 2 H+ + HMG-CoA | cytosol | 1.1.1.88 | 1590_._469_._peg_._400 | -